Model Exported from COBRA Toolbox (emilpaulitz/PCM): Oxidative phosphate pentose cycle
Organism: an organism or community that the file does not name
8 reactions and 10 genes.

- alpha-D-Glucose 6-phosphate <=> 2 H+, proton + beta-D-glucose 6-phosphate in the chloroplast. alpha-D-Glucose 6-phosphate ketol-isomerase (EC 5.3.1.9, 5.1.3.15), encoded by ATJea_4G31440.
- ThPP, Thiamine pyrophosphate + 2 H+, proton + Xylulose 5-phosphate <=> Glyceraldehyde 3-phosphate + alpha,beta-Dihydroxyethyl-TPP in the chloroplast. D-xylulose-5-phosphate:thiamin diphosphate glycolaldehydetransferase; (EC 2.2.1.1), encoded by ATJea_2G44300 or ATJea_3G55870.
- 2 H+, proton + Glyceraldehyde 3-phosphate + Sedoheptulose 7-phosphate <=> D-Fructose 6-phosphate + Erythrose 4-phosphate in the chloroplast. sedoheptulose-7-phosphate:D-glyceraldehyde-3-phosphate glyceronetransferase (EC 2.2.1.2), encoded by ATJea_5G21320.
- alpha-D-Glucose 6-phosphate <=> D-Fructose 6-phosphate in the chloroplast. alpha-D-Glucose 6-phosphate ketol-isomerase (EC 5.3.1.9), encoded by ATJea_4G31440.
- ThPP, Thiamine pyrophosphate + 2 H+, proton + Sedoheptulose 7-phosphate <=> D-Ribose 5-phosphate + alpha,beta-Dihydroxyethyl-TPP in the chloroplast. D-sedoheptulose-7-phosphate:thiamin diphosphate glycolaldehydetransferase (EC 2.2.1.1), encoded by ATJea_2G44300 or ATJea_3G55870.
- D-Ribose 5-phosphate <=> Ribulose 5-phosphate in the chloroplast. D-ribose-5-phosphate aldose-ketose-isomerase (EC 5.3.1.6), encoded by ATJea_3G13920.
- Ribulose 5-phosphate <=> Xylulose 5-phosphate in the chloroplast. D-Ribulose-5-phosphate 3-epimerase (EC 5.1.3.1), encoded by ATJea_5G60170.
- NADP+ + beta-D-glucose 6-phosphate => NADPH + H+, proton + Glucono-delta-lactone-6-phosphate in the chloroplast. beta-D-glucose-6-phosphate:NADP+ 1-oxoreductase (EC 1.1.1.49), encoded by ATJea_1G18220 or ATJea_1G32500 or ATJea_5G21030 or ATJea_5G36120.

Genes: ATJea_3G13920, ATJea_5G60170, ATJea_1G18220, ATJea_1G32500, ATJea_5G21030, ATJea_5G36120, ATJea_4G31440, ATJea_2G44300, ATJea_3G55870, ATJea_5G21320